Ribosome - Streptococcus agalactiae GD201008-001 (serotype Ia)
KEGG pathway sgc03010
Organism: Streptococcus agalactiae GD201008-001 (serotype Ia) (Prokaryotes > Bacteria > Bacilli > Streptococcus)
Genes are placed on KEGG's reference pathway by orthology. The organism may not use every step.
Class: Genetic Information Processing > Translation

Genes
* A964_r007: 16S ribosomal RNA [K01977]
* rplA (A964_1426): large subunit ribosomal protein L1 [K02863]
* rplJ (A964_1217): large subunit ribosomal protein L10 [K02864]
* rplK (A964_1427): large subunit ribosomal protein L11 [K02867]
* rplM (A964_0226): large subunit ribosomal protein L13 [K02871]
* rplN (A964_0067): large subunit ribosomal protein L14 [K02874]
* rplO (A964_0076): large subunit ribosomal protein L15 [K02876]
* rplP (A964_0064): large subunit ribosomal protein L16 [K02878]
* rplQ (A964_0084): large subunit ribosomal protein L17 [K02879]
* rplR (A964_0073): large subunit ribosomal protein L18 [K02881]
* rplS (A964_0576): large subunit ribosomal protein L19 [K02884]
* rplT (A964_1296): large subunit ribosomal protein L20 [K02887]
* rplU (A964_1284): large subunit ribosomal protein L21 [K02888]
* rplV (A964_0062): large subunit ribosomal protein L22 [K02890]
* rplW (A964_0059): large subunit ribosomal protein L23 [K02892]
* rplX (A964_0068): large subunit ribosomal protein L24 [K02895]
* rpmA (A964_1282): large subunit ribosomal protein L27 [K02899]
* rpmB (A964_0132): large subunit ribosomal protein L28 [K02902]
* rpmC (A964_0065): large subunit ribosomal protein L29 [K02904]
* rplC (A964_0057): large subunit ribosomal protein L3 [K02906]
* rpmD (A964_0075): large subunit ribosomal protein L30 [K02907]
* rpmE (A964_0570): large subunit ribosomal protein L31 [K02909]
* rpmF (A964_1954): large subunit ribosomal protein L32 [K02911]
* rpmG (A964_1955): large subunit ribosomal protein L33 [K02913]
* rpmH (A964_1714): large subunit ribosomal protein L34 [K02914]
* rpmI (A964_1297): large subunit ribosomal protein L35 [K02916]
* rpmJ (A964_0080): large subunit ribosomal protein L36 [K02919]
* rplD (A964_0058): large subunit ribosomal protein L4 [K02926]
* rplE (A964_0069): large subunit ribosomal protein L5 [K02931]
* rplF (A964_0072): large subunit ribosomal protein L6 [K02933]
* rplL (A964_1216): large subunit ribosomal protein L7/L12 [K02935]
* rplI (A964_1987): large subunit ribosomal protein L9 [K02939]
* rpsA (A964_1123): small subunit ribosomal protein S1 [K02945]
* rpsJ (A964_0056): small subunit ribosomal protein S10 [K02946]
* rpsK (A964_0082): small subunit ribosomal protein S11 [K02948]
* rpsL (A964_1691): small subunit ribosomal protein S12 [K02950]
* rpsM (A964_0081): small subunit ribosomal protein S13 [K02952]
* rpsN (A964_0070): small subunit ribosomal protein S14 [K02954]
* rpsN (A964_1675): small subunit ribosomal protein S14 [K02954]
* rpsO (A964_0215): small subunit ribosomal protein S15 [K02956]
* rpsP (A964_1272): small subunit ribosomal protein S16 [K02959]
* rpsQ (A964_0066): small subunit ribosomal protein S17 [K02961]
* rpsR (A964_1616): small subunit ribosomal protein S18 [K02963]
* rpsS (A964_0061): small subunit ribosomal protein S19 [K02965]
* rpsB (A964_1752): small subunit ribosomal protein S2 [K02967]
* rpsT (A964_0928): small subunit ribosomal protein S20 [K02968]
* rpsU (A964_1344): small subunit ribosomal protein S21 [K02970]
* rpsC (A964_0063): small subunit ribosomal protein S3 [K02982]
* rpsD (A964_1984): small subunit ribosomal protein S4 [K02986]
* rpsE (A964_0074): small subunit ribosomal protein S5 [K02988]
* rpsF (A964_1618): small subunit ribosomal protein S6 [K02990]
* rpsG (A964_1690): small subunit ribosomal protein S7 [K02992]
* rpsH (A964_0071): small subunit ribosomal protein S8 [K02994]
* rpsI (A964_0227): small subunit ribosomal protein S9 [K02996]
